Lactobacillus crispatus strain UMNLC16 (Tjmoutinho/Lactobacillus): Drug metabolism - cytochrome P450
Organism: Lactobacillus crispatus
3 reactions and 1 gene.
The model file names no subsystems; reactions are grouped by the subsystem or pathway that their identifiers have in BiGG, VMH, KEGG or MetaCyc, so a group may be only a fragment of its pathway.

reaction | equation | compartment | EC | gene rule | PMID
rxn11838_c: 4-hydroxy-5-phenyltetrahydro-1,3-oxazin-2-one:NAD+ oxidoreductase | NAD + 4-Hydroxy-5-phenyltetrahydro-1,3-oxazin-2-one <=> NADH + H+ + 5-Phenyl-1,3-oxazinane-2,4-dione | cytosol | 1.1.1.1 | 47770__SBML_DOTQSBML_DOT__peg_._1265 | -
rxn11809_c: alcophosphamide:NAD+ oxidoreductase | NADH + H+ + Aldophosphamide <=> NAD + Alcophosphamide | cytosol | 1.1.1.1 | 47770__SBML_DOTQSBML_DOT__peg_._1265 | -
rxn11834_c: 2-phenyl-1,3-propanediol monocarbamate:NAD+ oxidoreductase | NAD + 2-Phenyl-1,3-propanediol monocarbamate <=> NADH + H+ + 3-Carbamoyl-2-phenylpropionaldehyde | cytosol | 1.1.1.1 | 47770__SBML_DOTQSBML_DOT__peg_._1265 | -